ecModel_batch (SysBioChalmers/EnzymeConstrained_humanModels): Serotonin and melatonin biosynthesis
Organism: Homo sapiens
16 reactions and 12 genes.

- O2 + tetrahydrobiopterin + tryptophan → pmet_HMR_4537 in the cytosol. (arm), encoded by TPH1 or TPH2.
- pmet_HMR_4537 [cytosol] + 4.1275e-05 prot_P17752 [extracellular] → 4alpha-hydroxytetrahydrobiopterin [cytosol] + 5-hydroxy-L-tryptophan [cytosol]. (No1), encoded by TPH1.
- 5-hydroxy-L-tryptophan [cytosol] + 0.00041459 prot_P20711 [extracellular] → CO2 [cytosol] + serotonin [cytosol]. (No1), encoded by DDC.
- H2O + O2 + serotonin → pmet_HMR_4558 in the cytosol. (arm), encoded by MAOB or MAOA.
- 1.4934e-05 prot_P27338 [extracellular] + pmet_HMR_4558 [cytosol] → 5-hydroxyindoleacetaldehyde [cytosol] + H2O2 [cytosol] + NH3 [cytosol]. (No1), encoded by MAOB.
- 5-hydroxyindoleacetaldehyde + H2O + NAD+ → pmet_HMR_4559 in the cytosol. (arm), encoded by ALDH3A2 or ALDH2 or ALDH1B1 or ALDH9A1 or ALDH7A1.
- 7.9365e-05 prot_P51648 [extracellular] + pmet_HMR_4559 [cytosol] → 5-hydroxyindoleacetate [cytosol] + H+ [cytosol] + NADH [cytosol]. (No1), encoded by ALDH3A2.
- 7.9365e-05 prot_P05091 [extracellular] + pmet_HMR_4559 [cytosol] → 5-hydroxyindoleacetate [cytosol] + H+ [cytosol] + NADH [cytosol]. (No2), encoded by ALDH2.
- 7.9365e-05 prot_P30837 [extracellular] + pmet_HMR_4559 [cytosol] → 5-hydroxyindoleacetate [cytosol] + H+ [cytosol] + NADH [cytosol]. (No3), encoded by ALDH1B1.
- 7.9365e-05 prot_P49189 [extracellular] + pmet_HMR_4559 [cytosol] → 5-hydroxyindoleacetate [cytosol] + H+ [cytosol] + NADH [cytosol]. (No4), encoded by ALDH9A1.
- 7.9365e-05 prot_P49419 [extracellular] + pmet_HMR_4559 [cytosol] → 5-hydroxyindoleacetate [cytosol] + H+ [cytosol] + NADH [cytosol]. (No5), encoded by ALDH7A1.
- 5-hydroxyindoleacetaldehyde [cytosol] + H2O [cytosol] + O2 [cytosol] + 9.2593e-06 prot_Q06278 [extracellular] → 5-hydroxyindoleacetate [cytosol] + H2O2 [cytosol]. (No1), encoded by AOX1.
- 1.4934e-05 prot_P21397 [extracellular] + pmet_HMR_4558 [cytosol] → 5-hydroxyindoleacetaldehyde [cytosol] + H2O2 [cytosol] + NH3 [cytosol]. (No2), encoded by MAOA.
- pmet_HMR_4537 [cytosol] + 4.1275e-05 prot_Q8IWU9 [extracellular] → 4alpha-hydroxytetrahydrobiopterin [cytosol] + 5-hydroxy-L-tryptophan [cytosol]. (No2), encoded by TPH2.
- 6-hydroxymelatonin [cytosol] + H+ [cytosol] + 2.2694e-06 prot_P04798 [extracellular] → hydroxide [cytosol] + melatonin [cytosol]. (No1), encoded by CYP1A1.
- hydroxide [cytosol] + melatonin [cytosol] + 2.2694e-06 prot_P04798 [extracellular] → 6-hydroxymelatonin [cytosol] + H+ [cytosol]. (reversible) (No1), encoded by CYP1A1.

Genes: TPH1, TPH2, DDC, CYP1A1, MAOB, MAOA, ALDH3A2, ALDH2, ALDH1B1, ALDH9A1, ALDH7A1, AOX1